Pathway: Degradation of aromatic compounds - Phalaenopsis equestris
KEGG pathway peq01220
Organism: Phalaenopsis equestris (Eukaryotes > Plants > Monocots > Orchid family)
Genes are placed on KEGG's reference pathway by orthology. The organism may not use every step.
Class: Pathway map

Microorganisms are known to be capable of degrading diverse chemical substances including man-made chemicals in the environment that are mostly aromatic compounds. This diagram illustrates combination patterns of reaction modules for biodegradation of aromatic compounds, consisting of three main types of ring dihydroxylation modules, followed by meta- or ortho-cleavage modules, together with an optional preprocessing module for converting methyl group to carboxyl group on the aromatic ring.

Reactions:
- trans-Cinnamate => 4-Coumarate. trans-Cinnamate + [Reduced NADPH---hemoprotein reductase] + Oxygen <=> 4-Coumarate + [Oxidized NADPH---hemoprotein reductase] + H2O (R02253, EC 1.14.14.91). Catalysed by trans-cinnamate 4-monooxygenase: 110019442, 110024427.
- 6-Hydroxyhexanoic acid => Adipate semialdehyde. 6-Hydroxyhexanoic acid + NADP+ <=> Adipate semialdehyde + NADPH + H+ (R05231, EC 1.1.1.2). Catalysed by alcohol dehydrogenase (NADP+): 110018228, 110029298, 110030371, 110030372.
- 1-Hydroxymethylnaphthalene => 1-Naphthaldehyde. 1-Hydroxymethylnaphthalene + NAD+ <=> 1-Naphthaldehyde + NADH + H+ (R06917, EC 1.1.1.1). Catalysed by S-(hydroxymethyl)glutathione dehydrogenase / alcohol dehydrogenase: 110023748, 110026025, 110036956.
- (2-Naphthyl)methanol => 2-Naphthaldehyde. (2-Naphthyl)methanol + NAD+ <=> 2-Naphthaldehyde + NADH + H+ (R06927, EC 1.1.1.1). Catalysed by S-(hydroxymethyl)glutathione dehydrogenase / alcohol dehydrogenase: 110023748, 110026025, 110036956.
- Cinnamoyl-CoA => p-Coumaroyl-CoA. Cinnamoyl-CoA + [Reduced NADPH---hemoprotein reductase] + Oxygen <=> p-Coumaroyl-CoA + [Oxidized NADPH---hemoprotein reductase] + H2O (R08815, EC 1.14.14.91). Catalysed by trans-cinnamate 4-monooxygenase: 110019442, 110024427.
